Pathway: Cyanoamino acid metabolism - Alpha proteobacterium HIMB59
KEGG pathway apc00460
Organism: Alpha proteobacterium HIMB59 (Prokaryotes > Bacteria > Alphaproteobacteria > unclassified Pelagibacteraceae)
Derived from the reference map by orthology, which does not show that the pathway is active here.
Class: Metabolism > Metabolism of other amino acids

Reactions:
3-Cyano-L-alanine => gamma-Glutamyl-beta-cyanoalanine. 3-Cyano-L-alanine + L-Glutamate <=> gamma-Glutamyl-beta-cyanoalanine + H2O (R03970, EC 2.3.2.2). Catalysed by gamma-glutamyltranspeptidase / glutathione hydrolase: HIMB59_00011800.
3-Aminopropiononitrile => gamma-Glutamyl-beta-aminopropiononitrile. 3-Aminopropiononitrile + L-Glutamate <=> gamma-Glutamyl-beta-aminopropiononitrile + H2O (R03971, EC 2.3.2.2). Catalysed by gamma-glutamyltranspeptidase / glutathione hydrolase: HIMB59_00011800.
Dhurrin => (S)-4-Hydroxymandelonitrile. Dhurrin + H2O <=> (S)-4-Hydroxymandelonitrile + beta-D-Glucose (R10035, EC 3.2.1.21). Catalysed by beta-glucosidase: HIMB59_00005470.
Glycine <=> L-Serine. 5,10-Methylenetetrahydrofolate + Glycine + H2O <=> Tetrahydrofolate + L-Serine (R00945, EC 2.1.2.1). Catalysed by glycine hydroxymethyltransferase: HIMB59_00014110.
Prunasin => Mandelonitrile. Prunasin + H2O <=> Mandelonitrile + D-Glucose (R02558, EC 3.2.1.21). Catalysed by beta-glucosidase: HIMB59_00005470.
Amygdalin => Prunasin. Prunasin + D-Glucose <=> Amygdalin + H2O (R02985, EC 3.2.1.21). Catalysed by beta-glucosidase: HIMB59_00005470.
Lotaustralin => (2R)-2-Hydroxy-2-methylbutanenitrile. Lotaustralin + H2O <=> (2R)-2-Hydroxy-2-methylbutanenitrile + beta-D-Glucose (R10039, EC 3.2.1.21). Catalysed by beta-glucosidase: HIMB59_00005470.
Linamarin => Acetone cyanohydrin. Linamarin + H2O <=> Acetone cyanohydrin + beta-D-Glucose (R10040, EC 3.2.1.21). Catalysed by beta-glucosidase: HIMB59_00005470.
